One subsystem of AGORA2 Enterococcus faecium E0120, a genome-scale metabolic model of Enterococcus faecium E0120, version 2.01: 112 reactions and 22 genes.

1. 14-methyl-hexa-decanoyl-ACP[acyl-carrier-protein] transferase, EC 2.3.1.180
   14-methyl-hexa-decanoyl-ACP + CoA <-> acyl carrier protein + fa12coa,Anteiso-C17:0 CoA Anteisoheptadecanoyl-CoA  (cytosol)
   Genes: OGA_RS14620 or OGA_RS17875

2. 2-methylbutanoyl-CoA[acyl-carrier-protein] transferase, EC 2.3.1.180
   2-methylbutanoyl-CoA(4-) + acyl carrier protein <-> 2-methylbutanoyl-ACP,2-methylbutyryl-ACP + CoA  (cytosol)
   Genes: OGA_RS17875 or OGA_RS14620

3. 12-methyl-tetra-decanoyl-ACP[acyl-carrier-protein] transferase, EC 2.3.1.180
   12-methyl-tetra-decanoyl-ACP + CoA <-> acyl carrier protein + fa4coa,Anteiso-C15:0 CoA Anteisopentadecanoyl-CoA  (cytosol)
   Genes: OGA_RS17875 or OGA_RS14620

4. 2-methylpropionyl-CoA[acyl-carrier-protein] transferase, EC 2.3.1.180
   acyl carrier protein + isobutyryl-CoA(4-) <-> 2-methylpropionyl-ACP,isobutyryl-ACP + CoA  (cytosol)
   Genes: OGA_RS17875 or OGA_RS14620

5. 14-methyl-pentadecanoyl-ACP[acyl-carrier-protein] transferase, EC 2.3.1.180
   14-methyl-pentadecanoyl-ACP + CoA <-> acyl carrier protein + fa6coa,Iso-C16:0 CoA Isohexadecanoyl-CoA  (cytosol)
   Genes: OGA_RS17875 or OGA_RS14620

6. 15-methyl-hexa-decanoyl-ACP[acyl-carrier-protein] transferase, EC 2.3.1.180
   15-methyl-hexa-decanoyl-ACP + CoA <-> acyl carrier protein + fa11coa, Iso-C17:0 CoA Isoheptadecanoyl-CoA  (cytosol)
   Genes: OGA_RS14620 or OGA_RS17875

7. 13-methyl-tetra-decanoyl-ACP[acyl-carrier-protein] transferase, EC 2.3.1.180
   13-methyl-tetra-decanoyl-ACP + CoA <-> acyl carrier protein + fa3coa,Iso-C15:0 CoA Isopentadecanoyl-CoA  (cytosol)
   Genes: OGA_RS17875 or OGA_RS14620

8. 12-methyl-tridecanoyl-ACP[acyl-carrier-protein] transferase, EC 2.3.1.180
   12-methyl-tridecanoyl-ACP + CoA <-> acyl carrier protein + fa1coa,Iso-C14:0 CoA Isotetradecanoyl-CoA  (cytosol)
   Genes: OGA_RS14620 or OGA_RS17875

9. 3-methylbutanoyl-CoA[acyl-carrier-protein] transferase, EC 2.3.1.180
   acyl carrier protein + Isovaleryl-CoA <-> 3-methylbutanoyl-ACP,isovaleryl-ACP + CoA  (cytosol)
   Genes: OGA_RS17875 or OGA_RS14620

10. hexadecanoyl-ACP[acyl-carrier-protein] transferase, EC 2.3.1.180
   CoA + Palmitoyl-ACP (n-C16:0ACP) <-> acyl carrier protein + Palmitoyl-CoA (n-C16:0CoA)  (cytosol)
   Genes: OGA_RS14620 or OGA_RS17875

11. stearyl-ACP[acyl-carrier-protein] transferase, EC 2.3.1.180
   CoA + Octadecanoyl-ACP (n-C18:0ACP) <-> acyl carrier protein + Stearoyl-CoA (n-C18:0CoA)  (cytosol)
   Genes: OGA_RS17875 or OGA_RS14620

12. tetradecanoyl-ACP[acyl-carrier-protein] transferase, EC 2.3.1.180
   CoA + Myristoyl-ACP (n-C14:0ACP) <-> acyl carrier protein + Tetradecanoyl-CoA (n-C14:0CoA)  (cytosol)
   Genes: OGA_RS14620 or OGA_RS17875

13. myristoyl-1-acylglycerol-3-phosphate O-acyltransferase, EC 2.3.1.51
   1-tetradecanoyl-sn-glycerol 3-phosphate + Tetradecanoyl-CoA (n-C14:0CoA) -> CoA + 1,2-ditetradecanoyl-sn-glycerol 3-phosphate  (cytosol)
   Genes: OGA_RS15420

14. CDP-diacylglycerol synthetase (n-C14:0), EC 2.7.7.41
   CTP + H+ + 1,2-ditetradecanoyl-sn-glycerol 3-phosphate -> CDP-1,2-ditetradecanoylglycerol + Diphosphate  (cytosol)
   Genes: OGA_RS10155

15. Phosphatidylglycerol synthase (n-C14:0), EC 2.7.8.5
   CDP-1,2-ditetradecanoylglycerol + Glycerol 3-phosphate -> CMP + H+ + Phosphatidylglycerophosphate (ditetradecanoyl, n-C14:0)  (cytosol)
   Genes: OGA_RS14820 or OGA_RS18540

16. stearoyl-1-acylglycerol-3-phosphate O-acyltransferase, EC 2.3.1.51
   1-octadecanoyl-sn-glycerol 3-phosphate + Stearoyl-CoA (n-C18:0CoA) -> CoA + 1,2-dioctadecanoyl-sn-glycerol 3-phosphate  (cytosol)
   Genes: OGA_RS15420

17. CDP-diacylglycerol synthetase (n-C18:0), EC 2.7.7.41
   CTP + H+ + 1,2-dioctadecanoyl-sn-glycerol 3-phosphate -> CDP-1,2-dioctadecanoylglycerol + Diphosphate  (cytosol)
   Genes: OGA_RS10155

18. Phosphatidylglycerol synthase (n-C18:0), EC 2.7.8.5
   CDP-1,2-dioctadecanoylglycerol + Glycerol 3-phosphate -> CMP + H+ + Phosphatidylglycerophosphate (dioctadecanoyl, n-C18:0)  (cytosol)
   Genes: OGA_RS18540 or OGA_RS14820

19. phosphatidylglycerol phosphate phosphatase (n-C18:0), EC 3.1.3.27
   H2O + Phosphatidylglycerophosphate (dioctadecanoyl, n-C18:0) -> Phosphatidylglycerol (dioctadecanoyl, n-C18:0) + phosphate  (cytosol)

20. stearoyl-cardiolipin synthase, EC 2.7.8.-
   2 Phosphatidylglycerol (dioctadecanoyl, n-C18:0) <-> cardiolipin (tetraoctadecanoyl, n-C18:0) + Glycerol  (cytosol)
   Genes: OGA_RS11265 or OGA_RS06665

21. myristoyl-cardiolipin synthase, EC 2.7.8.-
   2 Phosphatidylglycerol (ditetradecanoyl, n-C14:0) <-> cardiolipin (tetratetradecanoyl, n-C14:0) + Glycerol  (cytosol)
   Genes: OGA_RS11265 or OGA_RS06665

22. palmitoyl-cardiolipin synthase, EC 2.7.8.-
   2 Phosphatidylglycerol (dihexadecanoyl, n-C16:0) <-> cardiolipin (tetrahexadecanoyl, n-C16:0) + Glycerol  (cytosol)
   Genes: OGA_RS11265 or OGA_RS06665

23. anteisopentadecanoyl-cardiolipin synthase, EC 2.7.8.-
   2 Phosphatidylglycerol (12-methyl-tetradecanoyl, anteiso-C15) <-> cardiolipin (12-methyl-tetradecanoyl, anteiso-C15) + Glycerol  (cytosol)
   Genes: OGA_RS11265 or OGA_RS06665

24. anteisoheptadecanoyl-cardiolipin synthase, EC 2.7.8.-
   2 Phosphatidylglycerol (14-methyl-hexadecanoyl, anteiso-C17) <-> cardiolipin (14-methyl-hexadecanoyl, anteiso-C17) + Glycerol  (cytosol)
   Genes: OGA_RS11265 or OGA_RS06665

25. isotetradecanoyl-cardiolipin synthase, EC 2.7.8.-
   2 Phosphatidylglycerol (12-methyltridecanoyl, iso-C14) <-> cardiolipin (12-methyl-tridecanoyl, iso-C14) + Glycerol  (cytosol)
   Genes: OGA_RS06665 or OGA_RS11265

26. isopentadecanoyl-cardiolipin synthase, EC 2.7.8.-
   2 Phosphatidylglycerol (13-methyltetradecanoyl, iso-C15) <-> cardiolipin (13-methyl-tetradecanoyl, iso-C15) + Glycerol  (cytosol)
   Genes: OGA_RS06665 or OGA_RS11265

27. isohexadecanoyl-cardiolipin synthase, EC 2.7.8.-
   2 Phosphatidylglycerol (14-methylpentadecanoyl, iso-C16) <-> cardiolipin (14-methyl-pentadecanoyl, iso-C16) + Glycerol  (cytosol)
   Genes: OGA_RS06665 or OGA_RS11265

28. isoheptadecanoyl-cardiolipin synthase, EC 2.7.8.-
   2 Phosphatidylglycerol (15-methyl-hexadecanoyl, iso-C17) <-> cardiolipin (15-methyl-hexadecanoyl, iso-C17) + Glycerol  (cytosol)
   Genes: OGA_RS11265 or OGA_RS06665

29. Glycerol dehydrogenase, EC 1.1.1.6
   Glycerol + NAD+ -> glycerone + H+ + NADH  (cytosol)
   Genes: OGA_RS16445 or OGA_RS09110

30. Glycerol Kinase, EC 2.7.1.30
   ATP + Glycerol -> ADP + Glycerol 3-phosphate + H+  (cytosol)
   Genes: OGA_RS14800

31. glycerol-3-phosphate acyltransferase (C12:0), EC 2.3.1.15
   Dodecanoyl-ACP (n-C12:0ACP) + Glycerol 3-phosphate -> 1-acyl-sn-glycerol 3-phosphate(2-) + acyl carrier protein  (cytosol)
   Genes: OGA_RS13685 and OGA_RS07010

32. 1-tetradecanoyl-sn-glycerol 3-phosphate O-acyltransferase (n-C12:0), EC 2.3.1.51
   1-acyl-sn-glycerol 3-phosphate(2-) + Dodecanoyl-ACP (n-C12:0ACP) -> acyl carrier protein + 1,2-didodecanoyl-sn-glycerol 3-phosphate  (cytosol)
   Genes: OGA_RS15420

33. CDP-diacylglycerol synthetase (n-C12:0), EC 2.7.7.41
   CTP + H+ + 1,2-didodecanoyl-sn-glycerol 3-phosphate -> CDP-1,2-didodecanoylglycerol + Diphosphate  (cytosol)
   Genes: OGA_RS10155

34. Phosphatidylglycerol synthase (n-C12:0), EC 2.7.8.5
   CDP-1,2-didodecanoylglycerol + Glycerol 3-phosphate -> CMP + H+ + Phosphatidylglycerophosphate (didodecanoyl, n-C12:0)  (cytosol)
   Genes: OGA_RS14820 or OGA_RS18540

35. glycerol-3-phosphate acyltransferase (C14:0), EC 2.3.1.15
   Glycerol 3-phosphate + Myristoyl-ACP (n-C14:0ACP) -> 1-tetradecanoyl-sn-glycerol 3-phosphate + acyl carrier protein  (cytosol)
   Genes: OGA_RS07010 and OGA_RS13685

36. 1-tetradecanoyl-sn-glycerol 3-phosphate O-acyltransferase (n-C14:0), EC 2.3.1.51
   1-tetradecanoyl-sn-glycerol 3-phosphate + Myristoyl-ACP (n-C14:0ACP) -> acyl carrier protein + 1,2-ditetradecanoyl-sn-glycerol 3-phosphate  (cytosol)
   Genes: OGA_RS15420

37. glycerol-3-phosphate acyltransferase (C14:1), EC 2.3.1.15
   Glycerol 3-phosphate + cis-tetradec-7-enoyl-[acyl-carrier protein] (n-C14:1) -> 1-tetradec-7-enoyl-sn-glycerol 3-phosphate + acyl carrier protein  (cytosol)
   Genes: OGA_RS13685 and OGA_RS07010

38. 1-tetradec-7-enoyl-sn-glycerol 3-phosphate O-acyltransferase (n-C14:1), EC 2.3.1.51
   1-tetradec-7-enoyl-sn-glycerol 3-phosphate + cis-tetradec-7-enoyl-[acyl-carrier protein] (n-C14:1) -> acyl carrier protein + 1,2-ditetradec-7-enoyl-sn-glycerol 3-phosphate  (cytosol)
   Genes: OGA_RS15420

39. CDP-diacylglycerol synthetase (n-C14:1), EC 2.7.7.41
   CTP + H+ + 1,2-ditetradec-7-enoyl-sn-glycerol 3-phosphate -> CDP-1,2-ditetradec-7-enoylglycerol + Diphosphate  (cytosol)
   Genes: OGA_RS10155

40. Phosphatidylglycerol synthase (n-C14:1), EC 2.7.8.5
   CDP-1,2-ditetradec-7-enoylglycerol + Glycerol 3-phosphate -> CMP + H+ + Phosphatidylglycerophosphate (ditetradec-7-enoyl, n-C14:1)  (cytosol)
   Genes: OGA_RS18540 or OGA_RS14820

41. glycerol-3-phosphate acyltransferase (C16:0), EC 2.3.1.15
   Glycerol 3-phosphate + Palmitoyl-ACP (n-C16:0ACP) -> 1-hexadecanoyl-sn-glycerol 3-phosphate + acyl carrier protein  (cytosol)
   Genes: OGA_RS07010 and OGA_RS13685

42. palmitoyl-1-acylglycerol-3-phosphate O-acyltransferase, EC 2.3.1.51
   1-hexadecanoyl-sn-glycerol 3-phosphate + Palmitoyl-CoA (n-C16:0CoA) -> CoA + 1,2-dihexadecanoyl-sn-glycerol 3-phosphate  (cytosol)
   Genes: OGA_RS15420

43. CDP-diacylglycerol synthetase (n-C16:0), EC 2.7.7.41
   CTP + H+ + 1,2-dihexadecanoyl-sn-glycerol 3-phosphate -> CDP-1,2-dihexadecanoylglycerol + Diphosphate  (cytosol)
   Genes: OGA_RS10155

44. Phosphatidylglycerol synthase (n-C16:0), EC 2.7.8.5
   CDP-1,2-dihexadecanoylglycerol + Glycerol 3-phosphate -> CMP + H+ + Phosphatidylglycerophosphate (dihexadecanoyl, n-C16:0)  (cytosol)
   Genes: OGA_RS18540 or OGA_RS14820

45. 1-hexadecanoyl-sn-glycerol 3-phosphate O-acyltransferase (n-C16:0), EC 2.3.1.51
   1-hexadecanoyl-sn-glycerol 3-phosphate + Palmitoyl-ACP (n-C16:0ACP) -> acyl carrier protein + 1,2-dihexadecanoyl-sn-glycerol 3-phosphate  (cytosol)
   Genes: OGA_RS15420

46. glycerol-3-phosphate acyltransferase (C16:1), EC 2.3.1.15
   Glycerol 3-phosphate + cis-hexadec-9-enoyl-[acyl-carrier protein] (n-C16:1) -> 1-hexadec-9-enoyl-sn-glycerol 3-phosphate + acyl carrier protein  (cytosol)
   Genes: OGA_RS13685 and OGA_RS07010

47. 1-hexadec-7-enoyl-sn-glycerol 3-phosphate O-acyltransferase (n-C16:1), EC 2.3.1.51
   1-hexadec-9-enoyl-sn-glycerol 3-phosphate + cis-hexadec-9-enoyl-[acyl-carrier protein] (n-C16:1) -> acyl carrier protein + 1,2-dihexadec-9-enoyl-sn-glycerol 3-phosphate  (cytosol)
   Genes: OGA_RS15420

48. CDP-diacylglycerol synthetase (n-C16:1), EC 2.7.7.41
   CTP + H+ + 1,2-dihexadec-9-enoyl-sn-glycerol 3-phosphate -> CDP-1,2-dihexadec-9-enoylglycerol + Diphosphate  (cytosol)
   Genes: OGA_RS10155

49. Phosphatidylglycerol synthase (n-C16:1), EC 2.7.8.5
   CDP-1,2-dihexadec-9-enoylglycerol + Glycerol 3-phosphate -> CMP + H+ + Phosphatidylglycerophosphate (dihexadec-9-enoyl, n-C16:1)  (cytosol)
   Genes: OGA_RS14820 or OGA_RS18540

50. glycerol-3-phosphate acyltransferase (C18:0), EC 2.3.1.15
   Glycerol 3-phosphate + Octadecanoyl-ACP (n-C18:0ACP) -> 1-octadecanoyl-sn-glycerol 3-phosphate + acyl carrier protein  (cytosol)
   Genes: OGA_RS13685 and OGA_RS07010

51. 1-octadecanoyl-sn-glycerol 3-phosphate O-acyltransferase (n-C18:0), EC 2.3.1.51
   1-octadecanoyl-sn-glycerol 3-phosphate + Octadecanoyl-ACP (n-C18:0ACP) -> acyl carrier protein + 1,2-dioctadecanoyl-sn-glycerol 3-phosphate  (cytosol)
   Genes: OGA_RS15420

52. glycerol-3-phosphate acyltransferase (C18:1), EC 2.3.1.15
   Glycerol 3-phosphate + cis-octadec-11-enoyl-[acyl-carrier protein] (n-C18:1) -> 1-octadec-11-enoyl-sn-glycerol 3-phosphate + acyl carrier protein  (cytosol)
   Genes: OGA_RS13685 and OGA_RS07010

53. 1-octadec-7-enoyl-sn-glycerol 3-phosphate O-acyltransferase (n-C18:1), EC 2.3.1.51
   1-octadec-11-enoyl-sn-glycerol 3-phosphate + cis-octadec-11-enoyl-[acyl-carrier protein] (n-C18:1) -> acyl carrier protein + 1,2-dioctadec-11-enoyl-sn-glycerol 3-phosphate  (cytosol)
   Genes: OGA_RS15420

54. CDP-diacylglycerol synthetase (n-C18:1), EC 2.7.7.41
   CTP + H+ + 1,2-dioctadec-11-enoyl-sn-glycerol 3-phosphate -> CDP-1,2-dioctadec-11-enoylglycerol + Diphosphate  (cytosol)
   Genes: OGA_RS10155

55. Phosphatidylglycerol synthase (n-C18:1), EC 2.7.8.5
   CDP-1,2-dioctadec-11-enoylglycerol + Glycerol 3-phosphate -> CMP + H+ + Phosphatidylglycerophosphate (dioctadec-11-enoyl, n-C18:1)  (cytosol)
   Genes: OGA_RS14820 or OGA_RS18540

56. anteisopentadecanoyl-glycerol-3-phosphate O-acyltransferase, EC 2.3.1.15
   fa4coa,Anteiso-C15:0 CoA Anteisopentadecanoyl-CoA + Glycerol 3-phosphate + H+ -> 1-anteisopentadecanoyl-sn-glycerol 3-phosphate (12-methyl-tetradecanoyl, anteiso-C15) + CoA  (cytosol)
   Genes: OGA_RS13685 and OGA_RS07010

57. anteisopentadecanoyl-1-acylglycerol-3-phosphate O-acyltransferase, EC 2.3.1.51
   1-anteisopentadecanoyl-sn-glycerol 3-phosphate (12-methyl-tetradecanoyl, anteiso-C15) + fa4coa,Anteiso-C15:0 CoA Anteisopentadecanoyl-CoA -> CoA + H+ + 1,2-dianteisopentadecanoyl-sn-glycerol 3-phosphate (12-methyl-tetradecanoyl, anteiso-C15)  (cytosol)
   Genes: OGA_RS15420

58. anteisopentadecanoyl-phosphatidate cytidylyltransferase, EC 2.7.7.41
   CTP + H+ + 1,2-dianteisopentadecanoyl-sn-glycerol 3-phosphate (12-methyl-tetradecanoyl, anteiso-C15) -> CDP-1,2-dianteisopentadecanoylglycerol (12-methyl-tetradecanoyl, anteiso-C15) + Diphosphate  (cytosol)
   Genes: OGA_RS10155

59. anteisopentadecanoyl-CDPdiacylglycerolsn-glycerol-3-phosphate 3-phosphatidyltransferase, EC 2.7.8.5
   CDP-1,2-dianteisopentadecanoylglycerol (12-methyl-tetradecanoyl, anteiso-C15) + Glycerol 3-phosphate -> CMP + H+ + Phosphatidylglycerophosphate (12-methyl-tetradecanoyl, anteiso-C15)  (cytosol)
   Genes: OGA_RS14820 or OGA_RS18540

60. anteisoheptadecanoyl-glycerol-3-phosphate O-acyltransferase, EC 2.3.1.15
   fa12coa,Anteiso-C17:0 CoA Anteisoheptadecanoyl-CoA + Glycerol 3-phosphate -> 1-anteisoheptadecanoyl-sn-glycerol 3-phosphate (14-methyl-hexadecanoyl, anteiso-C17) + CoA  (cytosol)
   Genes: OGA_RS13685 and OGA_RS07010

61. anteisoheptadecanoyl-1-acylglycerol-3-phosphate O-acyltransferase, EC 2.3.1.51
   1-anteisoheptadecanoyl-sn-glycerol 3-phosphate (14-methyl-hexadecanoyl, anteiso-C17) + fa12coa,Anteiso-C17:0 CoA Anteisoheptadecanoyl-CoA -> CoA + 1,2-dianteisoheptadecanoyl-sn-glycerol 3-phosphate (14-methyl-hexadecanoyl, anteiso-C17)  (cytosol)
   Genes: OGA_RS15420

62. anteisoheptadecanoyl-phosphatidate cytidylyltransferase, EC 2.7.7.41
   CTP + H+ + 1,2-dianteisoheptadecanoyl-sn-glycerol 3-phosphate (14-methyl-hexadecanoyl, anteiso-C17) -> CDP-1,2-dianteisoheptadecanoylglycerol (14-methyl-hexadecanoyl, anteiso-C17) + Diphosphate  (cytosol)
   Genes: OGA_RS10155

63. anteisoheptadecanoyl-CDPdiacylglycerolsn-glycerol-3-phosphate 3-phosphatidyltransferase, EC 2.7.8.5
   CDP-1,2-dianteisoheptadecanoylglycerol (14-methyl-hexadecanoyl, anteiso-C17) + Glycerol 3-phosphate -> CMP + H+ + Phosphatidylglycerophosphate (14-methyl-hexadecanoyl, anteiso-C17)  (cytosol)
   Genes: OGA_RS18540 or OGA_RS14820

64. anteisoheptadecanoyl-Phosphatidylglycerophosphate phosphohydrolase, EC 3.1.3.27
   H2O + Phosphatidylglycerophosphate (14-methyl-hexadecanoyl, anteiso-C17) -> Phosphatidylglycerol (14-methyl-hexadecanoyl, anteiso-C17) + phosphate  (cytosol)

65. anteisoheptadecanoyl-CDPdiacylglycerol-serine O-phosphatidyltransferase, EC 2.7.8.8
   CDP-1,2-dianteisoheptadecanoylglycerol (14-methyl-hexadecanoyl, anteiso-C17) + L-serine -> CMP + H+ + Phosphatidylserine (14-methyl-hexadecanoyl, anteiso-C17)  (cytosol)

66. anteisoheptadecanoyl-phosphatidylserine decarboxylase, EC 4.1.1.65
   H+ + Phosphatidylserine (14-methyl-hexadecanoyl, anteiso-C17) -> CO2 + Phosphatidylethanolamine (14-methyl-hexadecanoyl, anteiso-C17)  (cytosol)

67. anteisoheptadecanoyl-phosphatidic acid phosphatase, EC 3.1.3.4
   H2O + 1,2-dianteisoheptadecanoyl-sn-glycerol 3-phosphate (14-methyl-hexadecanoyl, anteiso-C17) -> 1,2-Dianteisoheptadecanoyl-sn-glycerol + phosphate  (cytosol)

68. anteisoheptadecanoyl-UDP-glucosyltransferase (monoglucosyl)
   1,2-Dianteisoheptadecanoyl-sn-glycerol + UDPglucose <-> H+ + Monoglucosyl-1,2 dianteisoheptadecanoylglycerol + UDP  (cytosol)

69. anteisoheptadecanoyl-UDP-glucosyltransferase (diglucosyl)
   Monoglucosyl-1,2 dianteisoheptadecanoylglycerol + UDPglucose <-> Diglucosyl-1,2 dianteisoheptadecanoylglycerol + H+ + UDP  (cytosol)

70. anteisoheptadecanoyl-Diacylglycerol kinase, EC 2.7.1.107
   1,2-Dianteisoheptadecanoyl-sn-glycerol + ATP -> ADP + H+ + 1,2-dianteisoheptadecanoyl-sn-glycerol 3-phosphate (14-methyl-hexadecanoyl, anteiso-C17)  (cytosol)
   Genes: OGA_RS11050

71. isotetradecanoyl-glycerol-3-phosphate O-acyltransferase, EC 2.3.1.15
   Glycerol 3-phosphate + H+ + fa1coa,Iso-C14:0 CoA Isotetradecanoyl-CoA -> 1-isotetradecanoyl-sn-glycerol 3-phosphate (12-methyl-tridecanoyl, iso-C14) + CoA  (cytosol)
   Genes: OGA_RS13685 and OGA_RS07010

72. isotetradecanoyl-1-acylglycerol-3-phosphate O-acyltransferase, EC 2.3.1.51
   1-isotetradecanoyl-sn-glycerol 3-phosphate (12-methyl-tridecanoyl, iso-C14) + fa1coa,Iso-C14:0 CoA Isotetradecanoyl-CoA -> CoA + H+ + 1,2-diisotetradecanoyl-sn-glycerol 3-phosphate (12-methyl-tridecanoyl, iso-C14)  (cytosol)
   Genes: OGA_RS15420

73. isotetradecanoyl-phosphatidate cytidylyltransferase, EC 2.7.7.41
   CTP + H+ + 1,2-diisotetradecanoyl-sn-glycerol 3-phosphate (12-methyl-tridecanoyl, iso-C14) -> CDP-1,2-diisotetradecanoylglycerol (12-methyl-tridecanoyl, iso-C14) + Diphosphate  (cytosol)
   Genes: OGA_RS10155

74. isotetradecanoyl-CDPdiacylglycerolsn-glycerol-3-phosphate 3-phosphatidyltransferase, EC 2.7.8.5
   CDP-1,2-diisotetradecanoylglycerol (12-methyl-tridecanoyl, iso-C14) + Glycerol 3-phosphate -> CMP + H+ + Phosphatidylglycerophosphate (12-methyltridecanoyl, iso-C14)  (cytosol)
   Genes: OGA_RS14820 or OGA_RS18540

75. isopentadecanoyl-glycerol-3-phosphate O-acyltransferase, EC 2.3.1.15
   Glycerol 3-phosphate + H+ + fa3coa,Iso-C15:0 CoA Isopentadecanoyl-CoA -> 1-isopentadecanoyl-sn-glycerol 3-phosphate (13-methyl-tetradecanoyl, iso-C15) + CoA  (cytosol)
   Genes: OGA_RS13685 and OGA_RS07010

76. isopentadecanoyl-1-acylglycerol-3-phosphate O-acyltransferase, EC 2.3.1.51
   1-isopentadecanoyl-sn-glycerol 3-phosphate (13-methyl-tetradecanoyl, iso-C15) + fa3coa,Iso-C15:0 CoA Isopentadecanoyl-CoA -> CoA + H+ + 1,2-diisopentadecanoyl-sn-glycerol 3-phosphate (13-methyl-tetradecanoyl, iso-C15)  (cytosol)
   Genes: OGA_RS15420

77. isopentadecanoyl-phosphatidate cytidylyltransferase, EC 2.7.7.41
   CTP + H+ + 1,2-diisopentadecanoyl-sn-glycerol 3-phosphate (13-methyl-tetradecanoyl, iso-C15) -> CDP-1,2-diisopentadecanoylglycerol (13-methyl-tetradecanoyl, iso-C15) + Diphosphate  (cytosol)
   Genes: OGA_RS10155

78. isopentadecanoyl-CDPdiacylglycerolsn-glycerol-3-phosphate 3-phosphatidyltransferase, EC 2.7.8.5
   CDP-1,2-diisopentadecanoylglycerol (13-methyl-tetradecanoyl, iso-C15) + Glycerol 3-phosphate -> CMP + H+ + Phosphatidylglycerophosphate (13-methyltetradecanoyl, iso-C15)  (cytosol)
   Genes: OGA_RS18540 or OGA_RS14820

79. isohexadecanoyl-glycerol-3-phosphate O-acyltransferase, EC 2.3.1.15
   Glycerol 3-phosphate + H+ + fa6coa,Iso-C16:0 CoA Isohexadecanoyl-CoA -> 1-isohexadecanoyl-sn-glycerol 3-phosphate (14-methyl-pentadecanoyl, iso-C16) + CoA  (cytosol)
   Genes: OGA_RS07010 and OGA_RS13685

80. isohexadecanoyl-1-acylglycerol-3-phosphate O-acyltransferase, EC 2.3.1.51
   1-isohexadecanoyl-sn-glycerol 3-phosphate (14-methyl-pentadecanoyl, iso-C16) + fa6coa,Iso-C16:0 CoA Isohexadecanoyl-CoA -> CoA + H+ + 1,2-diisohexadecanoyl-sn-glycerol 3-phosphate (14-methyl-pentadecanoyl, iso-C16)  (cytosol)
   Genes: OGA_RS15420

81. isohexadecanoyl-phosphatidate cytidylyltransferase, EC 2.7.7.41
   CTP + H+ + 1,2-diisohexadecanoyl-sn-glycerol 3-phosphate (14-methyl-pentadecanoyl, iso-C16) -> CDP-1,2-diisohexadecanoylglycerol (14-methyl-pentadecanoyl, iso-C16) + Diphosphate  (cytosol)
   Genes: OGA_RS10155

82. isohexadecanoyl-CDPdiacylglycerolsn-glycerol-3-phosphate 3-phosphatidyltransferase, EC 2.7.8.5
   CDP-1,2-diisohexadecanoylglycerol (14-methyl-pentadecanoyl, iso-C16) + Glycerol 3-phosphate -> CMP + H+ + Phosphatidylglycerophosphate (14-methylpentadecanoyl, iso-C16)  (cytosol)
   Genes: OGA_RS18540 or OGA_RS14820

83. isoheptadecanoyl-glycerol-3-phosphate O-acyltransferase, EC 2.3.1.15
   Glycerol 3-phosphate + fa11coa, Iso-C17:0 CoA Isoheptadecanoyl-CoA -> 1-isoheptadecanoyl-sn-glycerol 3-phosphate (15-methyl-hexadecanoyl, iso-C17) + CoA  (cytosol)
   Genes: OGA_RS13685 and OGA_RS07010

84. isoheptadecanoyl-1-acylglycerol-3-phosphate O-acyltransferase, EC 2.3.1.51
   1-isoheptadecanoyl-sn-glycerol 3-phosphate (15-methyl-hexadecanoyl, iso-C17) + fa11coa, Iso-C17:0 CoA Isoheptadecanoyl-CoA -> CoA + 1,2-diisoheptadecanoyl-sn-glycerol 3-phosphate (15-methyl-hexadecanoyl, iso-C17)  (cytosol)
   Genes: OGA_RS15420

85. isoheptadecanoyl-phosphatidate cytidylyltransferase, EC 2.7.7.41
   CTP + H+ + 1,2-diisoheptadecanoyl-sn-glycerol 3-phosphate (15-methyl-hexadecanoyl, iso-C17) -> CDP-1,2-diisoheptadecanoylglycerol (15-methyl-hexadecanoyl, iso-C17) + Diphosphate  (cytosol)
   Genes: OGA_RS10155

86. isoheptadecanoyl-CDPdiacylglycerolsn-glycerol-3-phosphate 3-phosphatidyltransferase, EC 2.7.8.5
   CDP-1,2-diisoheptadecanoylglycerol (15-methyl-hexadecanoyl, iso-C17) + Glycerol 3-phosphate -> CMP + H+ + Phosphatidylglycerophosphate (15-methyl-hexadecanoyl, iso-C17)  (cytosol)
   Genes: OGA_RS14820 or OGA_RS18540

87. isoheptadecanoyl-Phosphatidylglycerophosphate phosphohydrolase, EC 3.1.3.27
   H2O + Phosphatidylglycerophosphate (15-methyl-hexadecanoyl, iso-C17) -> Phosphatidylglycerol (15-methyl-hexadecanoyl, iso-C17) + phosphate  (cytosol)

88. isoheptadecanoyl-CDPdiacylglycerol-serine O-phosphatidyltransferase, EC 2.7.8.8
   CDP-1,2-diisoheptadecanoylglycerol (15-methyl-hexadecanoyl, iso-C17) + L-serine -> CMP + H+ + Phosphatidylserine (15-methyl-hexadecanoyl, iso-C17)  (cytosol)

89. isoheptadecanoyl-phosphatidylserine decarboxylase, EC 4.1.1.65
   H+ + Phosphatidylserine (15-methyl-hexadecanoyl, iso-C17) -> CO2 + Phosphatidylethanolamine (15-methyl-hexadecanoyl, iso-C17)  (cytosol)

90. isoheptadecanoyl-phosphatidic acid phosphatase, EC 3.1.3.4
   H2O + 1,2-diisoheptadecanoyl-sn-glycerol 3-phosphate (15-methyl-hexadecanoyl, iso-C17) -> 1,2-Diisoheptadecanoyl-sn-glycerol + phosphate  (cytosol)

91. isoheptadecanoyl-Diacylglycerol kinase, EC 2.7.1.107
   1,2-Diisoheptadecanoyl-sn-glycerol + ATP -> ADP + H+ + 1,2-diisoheptadecanoyl-sn-glycerol 3-phosphate (15-methyl-hexadecanoyl, iso-C17)  (cytosol)
   Genes: OGA_RS11050

92. glycerol-3-phosphate cytidylyltransferase, EC 2.7.7.39
   CTP + Glycerol 3-phosphate + H+ -> CDPglycerol + Diphosphate  (cytosol)
   Genes: OGA_RS17665

93. Glycerol-3-Phosphate Dehydrogenase (NAD), EC 1.1.1.94
   Glycerol 3-phosphate + NAD+ <-> Dihydroxyacetone phosphate + H+ + NADH  (cytosol)
   Genes: OGA_RS11195 or OGA_RS16595

94. glycerol-3-phosphate dehydrogenase (NADP), EC 1.1.1.94
   Glycerol 3-phosphate + NADP+ -> Dihydroxyacetone phosphate + H+ + NADPH  (cytosol)
   Genes: OGA_RS16595 or OGA_RS11195

95. glycerol 3 phosphate oxidase, EC 1.1.3.21
   Glycerol 3-phosphate + O2 -> Dihydroxyacetone phosphate + Hydrogen peroxide  (cytosol)
   Genes: OGA_RS14805

96. Phosphatidylserine syntase (n-C18:0), EC 2.7.8.8
   CDP-1,2-dioctadecanoylglycerol + L-serine -> CMP + H+ + phosphatidylserine (dioctadecanoyl, n-C18:0)  (cytosol)

97. Phosphatidylserine decarboxylase (n-C18:0), EC 4.1.1.65
   H+ + phosphatidylserine (dioctadecanoyl, n-C18:0) -> CO2 + phosphatidylethanolamine (dioctadecanoyl, n-C18:0)  (cytosol)

98. apolipoprotein N acyl transferase, EC 2.3.1.-
   Acetyl-CoA + H2O + 2,3,4,5-Tetrahydrodipicolinate <-> N Acetyl L 2 amino 6 oxopimelate + CoA  (cytosol)
   Genes: 1138881.3.1354.peg

99. diacylglycerol kinase (n-C12:0), EC 2.7.1.107
   1,2-Diacyl-sn-glycerol (didodecanoyl, n-C12:0) + ATP -> ADP + H+ + 1,2-didodecanoyl-sn-glycerol 3-phosphate  (cytosol)
   Genes: OGA_RS11050

100. diacylglycerol kinase (n-C14:0), EC 2.7.1.107
   1,2-Diacyl-sn-glycerol (ditetradecanoyl, n-C14:0) + ATP -> ADP + H+ + 1,2-ditetradecanoyl-sn-glycerol 3-phosphate  (cytosol)
   Genes: OGA_RS11050

101. diacylglycerol kinase (n-C14:1), EC 2.7.1.107
   1,2-Diacyl-sn-glycerol (ditetradec-7-enoyl, n-C14:1) + ATP -> ADP + H+ + 1,2-ditetradec-7-enoyl-sn-glycerol 3-phosphate  (cytosol)
   Genes: OGA_RS11050

102. diacylglycerol kinase (n-C16:0), EC 2.7.1.107
   1,2-Diacyl-sn-glycerol (dihexadecanoyl, n-C16:0) + ATP -> ADP + H+ + 1,2-dihexadecanoyl-sn-glycerol 3-phosphate  (cytosol)
   Genes: OGA_RS11050

103. diacylglycerol kinase (n-C16:1), EC 2.7.1.107
   1,2-Diacyl-sn-glycerol (dihexadec-9-enoyl, n-C16:1) + ATP -> ADP + H+ + 1,2-dihexadec-9-enoyl-sn-glycerol 3-phosphate  (cytosol)
   Genes: OGA_RS11050

104. diacylglycerol kinase (n-C18:0), EC 2.7.1.107
   1,2-Diacyl-sn-glycerol (dioctadecanoyl, n-C18:0) + ATP -> ADP + H+ + 1,2-dioctadecanoyl-sn-glycerol 3-phosphate  (cytosol)
   Genes: OGA_RS11050

105. diacylglycerol kinase (n-C18:1), EC 2.7.1.107
   1,2-Diacyl-sn-glycerol (dioctadec-11-enoyl, n-C18:1) + ATP -> ADP + H+ + 1,2-dioctadec-11-enoyl-sn-glycerol 3-phosphate  (cytosol)
   Genes: OGA_RS11050

106. Glycerophosphodiester Phosphodiesterase (Glycerophosphocholine), EC 3.1.4.2, 3.1.4.46
   sn-Glycero-3-phosphocholine + H2O -> Choline + Glycerol 3-phosphate + H+  (cytosol)
   Genes: OGA_RS07610 or OGA_RS10385 or OGA_RS16985

107. Glycerophosphodiester phosphodiesterase (Glycerophosphoethanolamine), EC 3.1.4.46
   sn-Glycero-3-phosphoethanolamine + H2O -> Ethanolamine + Glycerol 3-phosphate + H+  (cytosol)
   Genes: OGA_RS07610 or OGA_RS16985 or OGA_RS10385

108. Glycerophosphodiester phosphodiesterase (Glycerophosphoglycerol), EC 3.1.4.46
   Glycerophosphoglycerol + H2O -> Glycerol 3-phosphate + Glycerol + H+  (cytosol)
   Genes: OGA_RS07610 or OGA_RS16985 or OGA_RS10385

109. anteisopentadecanoyl-Diacylglycerol kinase, EC 2.7.1.107
   1,2-Dianteisopentadecanoyl-sn-glycerol + ATP -> ADP + H+ + 1,2-dianteisopentadecanoyl-sn-glycerol 3-phosphate (12-methyl-tetradecanoyl, anteiso-C15)  (cytosol)
   Genes: OGA_RS11050

110. isohexadecanoyl-Diacylglycerol kinase, EC 2.7.1.107
   1,2-Diisohexadecanoyl-sn-glycerol + ATP -> ADP + H+ + 1,2-diisohexadecanoyl-sn-glycerol 3-phosphate (14-methyl-pentadecanoyl, iso-C16)  (cytosol)
   Genes: OGA_RS11050

111. isopentadecanoyl-Diacylglycerol kinase, EC 2.7.1.107
   1,2-Diisopentadecanoyl-sn-glycerol + ATP -> ADP + H+ + 1,2-diisopentadecanoyl-sn-glycerol 3-phosphate (13-methyl-tetradecanoyl, iso-C15)  (cytosol)
   Genes: OGA_RS11050

112. isotetradecanoyl-Diacylglycerol kinase, EC 2.7.1.107
   1,2-Diisotetradecanoyl-sn-glycerol + ATP -> ADP + H+ + 1,2-diisotetradecanoyl-sn-glycerol 3-phosphate (12-methyl-tridecanoyl, iso-C14)  (cytosol)
   Genes: OGA_RS11050

Genes: OGA_RS17875, OGA_RS14620, OGA_RS15420, 1138881.3.1354.peg, OGA_RS11265, OGA_RS06665, OGA_RS11050, OGA_RS10155, OGA_RS13685, OGA_RS07010, OGA_RS17665, OGA_RS11195, OGA_RS16595, OGA_RS14805, OGA_RS16445, OGA_RS09110, OGA_RS14800, OGA_RS07610, OGA_RS10385, OGA_RS16985, OGA_RS14820, OGA_RS18540

Subsystem: Glycerophospholipid metabolism